One subsystem of Gut microbiome atlas model msp_0161, a genome-scale metabolic model of [Eubacterium] sp. CAG:248 (metagenomic species pangenome msp_0161): 16 reactions.
The model file names no subsystems; reactions are grouped by the subsystem or pathway that their identifiers have in BiGG, VMH, KEGG or MetaCyc, so a group may be only a fragment of its pathway.

1. 5,6,7,8-Tetrahydrofolate:NAD+ oxidoreductase, EC 1.5.1.3
   NADH + H+ + Dihydrofolate => NAD + Tetrahydrofolate  (cytosol)

2. Formate:tetrahydrofolate ligase (ADP-forming), EC 3.5.4.9, 6.3.4.3
   ATP + Formate + Tetrahydrofolate => ADP + Phosphate + 10-Formyltetrahydrofolate  (cytosol)

3. 5,10-Methenyltetrahydrofolate 5-hydrolase(decyclizing), EC 3.5.4.9, 6.3.4.3
   H2O + 5-10-Methenyltetrahydrofolate <=> H+ + 10-Formyltetrahydrofolate  (cytosol)

4. 10-Formyltetrahydrofolate:L-methionyl-tRNA N-formyltransferase, EC 2.1.2.9
   10-Formyltetrahydrofolate + L-Methionyl-tRNA => H+ + Tetrahydrofolate + N-Formylmethionyl-tRNA  (cytosol)

5. dihydrofolate reductase, EC 1.5.1.3
   2 NADP + Tetrahydrofolate => 2 NADPH + 2 H+ + Folate  (cytosol)

6. 5,6,7,8-Tetrahydrofolate:NAD+ oxidoreductase, EC 1.5.1.3
   2 NAD + Tetrahydrofolate <=> 2 NADH + 2 H+ + Folate  (cytosol)

7. 5,6,7,8-Tetrahydrofolate:NADP+ oxidoreductase, EC 1.5.1.3
   NADPH + H+ + Dihydrofolate => NADP + Tetrahydrofolate  (cytosol)

8. 5,10-methylenetetrahydrofolate:NADP+ oxidoreductase, EC 1.5.1.5
   NADP + 5-10-Methylenetetrahydrofolate <=> NADPH + 5-10-Methenyltetrahydrofolate  (cytosol)

9. rxn03005, EC 2.1.2.2
   H2O + 5-10-Methenyltetrahydrofolate + GAR => 2 H+ + Tetrahydrofolate + N-Formyl-GAR  (cytosol)

10. 5-methyltetrahydrofolate:NADP+ oxidoreductase, EC 1.5.1.20, 1.7.99.5
   NADPH + H+ + 5-10-Methylenetetrahydrofolate => NADP + 5-Methyltetrahydrofolate  (cytosol)

11. Dihydrofolate:NAD+ oxidoreductase, EC 1.5.1.3
   NAD + Dihydrofolate => NADH + H+ + Folate  (cytosol)

12. Dihydrofolate:NADP+ oxidoreductase, EC 1.5.1.3
   NADP + Dihydrofolate => NADPH + H+ + Folate  (cytosol)

13. 5-Formyltetrahydrofolate cyclo-ligase (ADP-forming), EC 6.3.3.2
   ATP + 5-Formyltetrahydrofolate => ADP + Phosphate + 5-10-Methenyltetrahydrofolate  (cytosol)

14. 5-Formiminotetrahydrofolate ammonia-lyase (cyclizing), EC 4.3.1.4
   2 H+ + 5-Formiminotetrahydrofolate => NH3 + 5-10-Methenyltetrahydrofolate  (cytosol)

15. 5-Formyltetrahydrofolate:L-glutamate N-formiminotransferase, EC 2.1.2.5
   L-Glutamate + 5-Formyltetrahydrofolate => H+ + Tetrahydrofolate + N-Formyl-L-glutamate  (cytosol)

16. 5-methyltetrahydrofolate:NAD+ oxidoreductase, EC 1.5.1.20
   NADH + H+ + 5-10-Methylenetetrahydrofolate => NAD + 5-Methyltetrahydrofolate  (cytosol)

Subsystem: One carbon pool by folate